Cysteine and methionine metabolism - Rhizobium leguminosarum bv. trifolii WSM2304
KEGG pathway rlt00270
Organism: Rhizobium leguminosarum bv. trifolii WSM2304 (Prokaryotes > Bacteria > Alphaproteobacteria > Rhizobium)
Projected from a reference pathway through KEGG orthologs, so not all of it need apply to this organism.
Class: Metabolism > Amino acid metabolism

Cysteine and methionine are sulfur-containing amino acids. Cysteine is synthesized from serine through different pathways in different organism groups. In bacteria and plants, cysteine is converted from serine (via acetylserine) by transfer of hydrogen sulfide. In animals, methionine-derived homocysteine is used as sulfur source and its condensation product with serine (cystathionine) is converted to cysteine. Cysteine is metabolized to pyruvate in multiple routes. Methionine is an essential amino acid, which animals cannot synthesize. In bacteria and plants, methionine is synthesized from aspartate. S-Adenosylmethionine (SAM), synthesized from methionine and ATP, is a methyl group donor in many important transfer reactions including DNA methylation for regulation of gene expression. SAM may also be used to regenerate methionine in the methionine salvage pathway.

Methionine biosynthesis, aspartate => homoserine => methionine (module M00017, complete in this genome)
(1) L-Aspartate => 4-Phospho-L-aspartate. ATP + L-Aspartate <=> ADP + 4-Phospho-L-aspartate (R00480, EC 2.7.2.4). Catalysed by aspartate kinase: Rleg2_3526.
(2) 4-Phospho-L-aspartate => L-Aspartate 4-semialdehyde. L-Aspartate 4-semialdehyde + Orthophosphate + NADP+ <=> 4-Phospho-L-aspartate + NADPH + H+ (R02291, EC 1.2.1.11). Catalysed by aspartate-semialdehyde dehydrogenase: Rleg2_3908.
(3) L-Aspartate 4-semialdehyde <=> L-Homoserine. L-Homoserine + NAD+ <=> L-Aspartate 4-semialdehyde + NADH + H+ (R01773, EC 1.1.1.3). Catalysed by homoserine dehydrogenase: Rleg2_1545, Rleg2_5063. Alternatively: L-Homoserine + NADP+ <=> L-Aspartate 4-semialdehyde + NADPH + H+ (R01775, EC 1.1.1.3). Catalysed by homoserine dehydrogenase: Rleg2_1545, Rleg2_5063.
(4) L-Homoserine <=> O-Succinyl-L-homoserine. Succinyl-CoA + L-Homoserine <=> CoA + O-Succinyl-L-homoserine (R01777, EC 2.3.1.46). Catalysed by homoserine O-succinyltransferase/O-acetyltransferase: Rleg2_3805.
(5) O-Succinyl-L-homoserine => L-Cystathionine. O-Succinyl-L-homoserine + L-Cysteine <=> L-Cystathionine + Succinate (R03260, EC 2.5.1.48). Catalysed by cystathionine gamma-synthase: Rleg2_5074.
(6) From the product of step 3: L-Homoserine => O-Phospho-L-homoserine. Reaction R01771. No gene is listed for this step.
(7) O-Phospho-L-homoserine => L-Cystathionine. Reaction R13363. No gene is listed for this step.
(8) L-Cystathionine => L-Homocysteine. L-Cystathionine + H2O <=> L-Homocysteine + Ammonia + Pyruvate (R01286, EC 4.4.1.13). Catalysed by cysteine-S-conjugate beta-lyase: Rleg2_1564.
(9) L-Homocysteine => L-Methionine. 5-Methyltetrahydrofolate + L-Homocysteine <=> Tetrahydrofolate + L-Methionine (R00946, EC 2.1.1.13). Catalysed by 5-methyltetrahydrofolate--homocysteine methyltransferase: Rleg2_2651.

Cysteine biosynthesis, serine => cysteine (module M00021, complete in this genome)
(1) L-Serine <=> O-Acetyl-L-serine. L-Serine + Acetyl-CoA <=> O-Acetyl-L-serine + CoA (R00586, EC 2.3.1.30). Catalysed by serine O-acetyltransferase: Rleg2_1568, Rleg2_3386.
(2) O-Acetyl-L-serine + Hydrogen sulfide => L-Cysteine. O-Acetyl-L-serine + Hydrogen sulfide <=> L-Cysteine + Acetate (R00897, EC 2.5.1.47). Catalysed by cysteine synthase: Rleg2_1438, Rleg2_4340.

Methionine degradation (module M00035, partly present)
(1) L-Methionine => S-Adenosyl-L-methionine. Orthophosphate + Diphosphate + S-Adenosyl-L-methionine <=> ATP + L-Methionine + H2O (R00177, EC 2.5.1.6). Catalysed by S-adenosylmethionine synthetase: Rleg2_0013.
(2) S-Adenosyl-L-methionine => S-Adenosyl-L-homocysteine. S-Adenosyl-L-methionine + DNA cytosine <=> S-Adenosyl-L-homocysteine + 5-Methylcytosine in DNA (R04858, EC 2.1.1.37). Catalysed by DNA (cytosine-5)-methyltransferase 1: Rleg2_2449, Rleg2_4938.
(3) S-Adenosyl-L-homocysteine => L-Homocysteine. S-Adenosyl-L-homocysteine + H2O <=> Adenosine + L-Homocysteine (R00192, EC 3.13.2.1). Catalysed by adenosylhomocysteinase: Rleg2_0446, Rleg2_3964.
(4) L-Serine + L-Homocysteine => L-Cystathionine. Reaction R01290. No gene is listed for this step.

Further reactions
- 5'-Methylthioadenosine => 5-Methylthio-D-ribose. 5'-Methylthioadenosine + H2O <=> Adenine + 5-Methylthio-D-ribose (R01401, EC 3.2.2.9). Catalysed by adenosylhomocysteine nucleosidase: Rleg2_4309.
- 5'-Methylthioadenosine => S-Methyl-5-thio-D-ribose 1-phosphate. 5'-Methylthioadenosine + Orthophosphate <=> Adenine + S-Methyl-5-thio-D-ribose 1-phosphate (R01402, EC 2.4.2.28). Catalysed by purine-nucleoside/S-methyl-5'-thioadenosine phosphorylase / adenosine deaminase: Rleg2_2760.
- 4-Methylthio-2-oxobutanoic acid => L-Methionine. 4-Methylthio-2-oxobutanoic acid + L-Glutamate <=> L-Methionine + 2-Oxoglutarate (R07396, EC 2.6.1.57). Catalysed by aromatic-amino-acid transaminase: Rleg2_5386.
- S-Adenosyl-L-homocysteine => S-Ribosyl-L-homocysteine. S-Adenosyl-L-homocysteine + H2O <=> S-Ribosyl-L-homocysteine + Adenine (R00194, EC 3.2.2.9). Catalysed by adenosylhomocysteine nucleosidase: Rleg2_4309.
- L-Methionine => Methanethiol. L-Methionine + H2O <=> Methanethiol + Ammonia + 2-Oxobutanoate (R00654, EC 4.4.1.11). Catalysed by methionine-gamma-lyase: Rleg2_4673.
- Methanethiol => L-Methionine. O-Acetyl-L-homoserine + Methanethiol <=> L-Methionine + Acetate (R00651, EC 2.5.1.49). Catalysed by O-acetylhomoserine (thiol)-lyase: Rleg2_1242.
- S-Adenosyl-L-methionine => N-Acyl-L-homoserine lactone + 5'-Methylthioadenosine. Acyl-[acyl-carrier protein] + S-Adenosyl-L-methionine <=> Acyl-carrier protein + 5'-Methylthioadenosine + N-Acyl-L-homoserine lactone (R08940, EC 2.3.1.184). Catalysed by acyl homoserine lactone synthase: Rleg2_2668.
- L-Homoserine => O-Acetyl-L-homoserine. Acetyl-CoA + L-Homoserine <=> CoA + O-Acetyl-L-homoserine (R01776, EC 2.3.1.31). Catalysed by homoserine O-succinyltransferase/O-acetyltransferase: Rleg2_3805.
- O-Acetyl-L-homoserine => L-Homocysteine. O-Acetyl-L-homoserine + Hydrogen sulfide <=> L-Homocysteine + Acetate (R01287, EC 2.5.1.49). Catalysed by O-acetylhomoserine (thiol)-lyase: Rleg2_1242.
- O-Acetyl-L-homoserine => L-Homocysteine. O-Acetyl-L-homoserine + Thiosulfate + Thioredoxin + H+ <=> L-Homocysteine + Sulfite + Thioredoxin disulfide + Acetate (R02026). Catalysed by cystathionine gamma-synthase: Rleg2_5074; O-acetylhomoserine (thiol)-lyase: Rleg2_1242.
- O-Acetyl-L-homoserine => L-Cystathionine. O-Acetyl-L-homoserine + L-Cysteine <=> L-Cystathionine + Acetate (R03217, EC 2.5.1.48). Catalysed by cystathionine gamma-synthase: Rleg2_5074.
- O-Succinyl-L-homoserine => 2-Oxobutanoate. O-Succinyl-L-homoserine + H2O <=> 2-Oxobutanoate + Succinate + Ammonia (R00999, EC 2.5.1.48). Catalysed by cystathionine gamma-synthase: Rleg2_5074.
- 2-Oxobutanoate <=> (S)-2-Aminobutanoate. (S)-2-Aminobutanoate + 2-Oxoglutarate <=> 2-Oxobutanoate + L-Glutamate (R10991, EC 2.6.1.42). Catalysed by branched-chain amino acid aminotransferase: Rleg2_0832, Rleg2_2487.
- (S)-2-Aminobutanoate => gamma-L-Glutamyl-L-2-aminobutyrate. ATP + L-Glutamate + (S)-2-Aminobutanoate <=> ADP + Orthophosphate + gamma-L-Glutamyl-L-2-aminobutyrate (R10993, EC 6.3.2.2). Catalysed by glutamate---cysteine ligase: Rleg2_0441.
- gamma-L-Glutamyl-L-2-aminobutyrate => Ophthalmate. ATP + gamma-L-Glutamyl-L-2-aminobutyrate + Glycine <=> ADP + Orthophosphate + Ophthalmate (R10994, EC 6.3.2.3). Catalysed by glutathione synthase: Rleg2_4337.
- O-Succinyl-L-homoserine => L-Homocysteine. O-Succinyl-L-homoserine + Hydrogen sulfide <=> L-Homocysteine + Succinate (R01288, EC 2.5.1.48, 2.5.1.-). Catalysed by cystathionine gamma-synthase: Rleg2_5074; O-succinylhomoserine sulfhydrylase: Rleg2_0180.
- L-Cysteine <=> Pyruvate. L-Cysteine + H2O <=> Hydrogen sulfide + Pyruvate + Ammonia (R00782, EC 4.4.1.13). Catalysed by cysteine-S-conjugate beta-lyase: Rleg2_1564.
- 3-Sulfino-L-alanine => 3-Sulfinylpyruvate. 3-Sulfino-L-alanine + 2-Oxoglutarate <=> 3-Sulfinylpyruvate + L-Glutamate (R02619, EC 2.6.1.1). Catalysed by aspartate aminotransferase: Rleg2_2736, Rleg2_4551.
- Mercaptopyruvate => Pyruvate. Mercaptopyruvate + Thioredoxin <=> Hydrogen sulfide + Pyruvate + Thioredoxin disulfide (R03105, EC 2.8.1.2). Catalysed by thiosulfate/3-mercaptopyruvate sulfurtransferase: Rleg2_1436.
- L-Cysteine <=> Mercaptopyruvate. L-Cysteine + 2-Oxoglutarate <=> Mercaptopyruvate + Glutamate (R00896, EC 2.6.1.1). Catalysed by aspartate aminotransferase: Rleg2_2736, Rleg2_4551.
- L-Cysteate <=> 3-Sulfopyruvate. L-Cysteate + 2-Oxoglutarate <=> 3-Sulfopyruvate + L-Glutamate (R02433, EC 2.6.1.1). Catalysed by aspartate aminotransferase: Rleg2_2736, Rleg2_4551.
- L-Cystine => Thiocysteine. L-Cystine + H2O <=> Pyruvate + Ammonia + Thiocysteine (R02408, EC 4.4.1.13). Catalysed by cysteine-S-conjugate beta-lyase: Rleg2_1564.
- L-Serine => Dehydroalanine. L-Serine <=> Dehydroalanine + H2O (R00590, EC 4.3.1.17). Catalysed by L-serine dehydratase: Rleg2_1862; L-serine/L-threonine ammonia-lyase: Rleg2_3899.
- O-Phospho-L-serine <=> 3-Phosphonooxypyruvate. O-Phospho-L-serine + 2-Oxoglutarate <=> 3-Phosphonooxypyruvate + L-Glutamate (R04173, EC 2.6.1.52). Catalysed by phosphoserine aminotransferase: Rleg2_3193.
- 3-Phosphonooxypyruvate <=> 3-Phospho-D-glycerate. 3-Phospho-D-glycerate + NAD+ <=> 3-Phosphonooxypyruvate + NADH + H+ (R01513, EC 1.1.1.95). Catalysed by D-3-phosphoglycerate dehydrogenase / 2-oxoglutarate reductase: Rleg2_3192, Rleg2_5216.
- O-Phospho-L-serine => L-Cysteine. O-Phospho-L-serine + Hydrogen sulfide <=> L-Cysteine + Orthophosphate (R07274, EC 2.5.1.47). Catalysed by cysteine synthase: Rleg2_1438, Rleg2_4340.
- L-Methionine S-oxide => L-Methionine. L-Methionine + Thioredoxin disulfide + H2O <=> L-Methionine S-oxide + Thioredoxin (R02025, EC 1.8.4.14). Catalysed by L-methionine (R)-S-oxide reductase: Rleg2_6399.
- (2R)-3-Sulfolactate <=> 3-Sulfopyruvate. (2R)-3-Sulfolactate + NAD+ <=> 3-Sulfopyruvate + NADH + H+ (R07136, EC 1.1.1.37). Catalysed by malate dehydrogenase: Rleg2_3685.

Compounds on the reference map, across all species
S-Adenosyl-L-methionine; S-Adenosyl-L-homocysteine; Pyruvate; L-Alanine; L-Aspartate; Glutathione; Sulfate; L-Serine; L-Methionine; Sulfite; L-Cysteine; 2-Oxobutanoate; L-Homocysteine; 5'-Methylthioadenosine; 3-Phospho-D-glycerate; L-Homoserine; Hydrogen sulfide; Methanethiol; L-Aspartate 4-semialdehyde; L-Cystine; L-Cysteate; 3-Sulfino-L-alanine; D-Cysteine; Mercaptopyruvate; O-Acetyl-L-serine; O-Phospho-L-serine; O-Acetyl-L-homoserine; O-Phospho-L-homoserine; O-Succinyl-L-homoserine; S-Adenosylmethioninamine; 4-Methylthio-2-oxobutanoic acid; 1-Aminocyclopropane-1-carboxylate; L-Homocystine; Thiocysteine; Dehydroalanine; L-Cystathionine; (S)-2-Aminobutanoate; L-Methionine S-oxide; 4-Phospho-L-aspartate; 5-Methylthio-D-ribose; N-Formylmethionine; 3-Phosphonooxypyruvate; S-Inosyl-L-homocysteine; S-Ribosyl-L-homocysteine; S-Methyl-5-thio-D-ribose 1-phosphate; S-Methyl-5-thio-D-ribulose 1-phosphate; Nicotianamine; Aminoacyl-L-methionine; S-Glutathionyl-L-cysteine; 3-Sulfinylpyruvate; 3-Sulfopyruvate; 3-Mercaptolactate; S-Sulfo-L-cysteine; Ethylene; 3-(Methylthio)propanoate; Sulfur dioxide; 1-Deoxy-D-xylulose 5-phosphate; HSO3-; (S)-3-Sulfolactate; (2R)-3-Sulfolactate; 1,2-Dihydroxy-5-(methylthio)pent-1-en-3-one; 2,3-Diketo-5-methylthiopentyl-1-phosphate; 2-Hydroxy-3-keto-5-methylthiopentenyl-1-phosphate; N-Acyl-L-homoserine lactone; 5'-S-Methyl-5'-thioinosine; gamma-L-Glutamyl-L-2-aminobutyrate; Ophthalmate; S-Methyl-1-thio-D-xylulose 5-phosphate

Modules complete in this genome
- Cysteine biosynthesis, serine => cysteine (M00021)
- Methionine biosynthesis, aspartate => homoserine => methionine (M00017)

Related pathways
- Glycolysis / Gluconeogenesis; Alanine, aspartate and glutamate metabolism; Glycine, serine and threonine metabolism; Valine, leucine and isoleucine biosynthesis; Taurine and hypotaurine metabolism; Glutathione metabolism; Pyruvate metabolism; Propanoate metabolism; Pantothenate and CoA biosynthesis; Terpenoid backbone biosynthesis; Sulfur metabolism
